No description (dengxiao01/model_contorl): Peptidoglycan biosynthesis
Organism: Pseudomonas aeruginosa PAO1
3 reactions and 3 genes.
The model file names no subsystems; reactions are grouped by the subsystem or pathway that their identifiers have in BiGG, VMH, KEGG or MetaCyc, so a group may be only a fragment of its pathway.

1. mnxr109723, EC 3.6.1.27
   di-trans,octa-cis-undecaprenyl diphosphate + H2O <-> H(+) + di-trans,octa-cis-undecaprenyl phosphate + phosphate  (generic compartment 1)
   Genes: uppP;bacA;upk;PA1959

2. mnxr109725, EC 2.7.8.13
   UMP + di-trans-octa-cis-undecaprenyl diphospho-N-acetyl-alpha-D-muramoyl-L-alanyl-D-glutamyl-meso-2,6-diaminopimeloyl-D-alanyl-D-alanine <-> UDP-N-acetyl-alpha-D-muramoyl-L-alanyl-gamma-D-glutamyl-meso-2,6-diaminopimeloyl-D-alanyl-D-alanine + di-trans,octa-cis-undecaprenyl phosphate  (generic compartment 1)
   Genes: mraY;PA4415

3. mnxr151860, EC 2.4.1.227
   UDP + H(+) + di-trans-octa-cis-undecaprenyl diphospho-[N-acetyl-alpha-D-glucosaminyl-(1->4)]-N-acetyl-alpha-D-muramoyl-L-alanyl-D-glutamyl-meso-2,6-diaminopimeloyl-D-alanyl-D-alanine <-> UDP-N-acetyl-alpha-D-glucosamine + di-trans-octa-cis-undecaprenyl diphospho-N-acetyl-alpha-D-muramoyl-L-alanyl-D-glutamyl-meso-2,6-diaminopimeloyl-D-alanyl-D-alanine  (generic compartment 1)
   Genes: murG;PA4412